# Histidine metabolism - Granulibacter bethesdensis CGDNIH2
KEGG pathway gbh00340
Organism: Granulibacter bethesdensis CGDNIH2 (Prokaryotes > Bacteria > Alphaproteobacteria > Granulibacter)
Derived from the reference map by orthology, which does not show that the pathway is active here.
Only part of this genome's gene assignments is listed here.
Class: Metabolism > Amino acid metabolism

[Histidine biosynthesis, PRPP => histidine (module M00026, complete in this genome)]
1. 5-Phospho-alpha-D-ribose 1-diphosphate <=> 1-(5-Phospho-D-ribosyl)-ATP. 1-(5-Phospho-D-ribosyl)-ATP + Diphosphate <=> ATP + 5-Phospho-alpha-D-ribose 1-diphosphate (R01071, EC 2.4.2.17). Catalysed by ATP phosphoribosyltransferase: GbCGDNIH2_1032.
2. 1-(5-Phospho-D-ribosyl)-ATP => Phosphoribosyl-AMP. 1-(5-Phospho-D-ribosyl)-ATP + H2O <=> Phosphoribosyl-AMP + Diphosphate (R04035, EC 3.6.1.31). Catalysed by phosphoribosyl-ATP pyrophosphohydrolase: GbCGDNIH2_2229.
3. Phosphoribosyl-AMP => 5-(5-Phospho-D-ribosylaminoformimino)-1-(5-phosphoribosyl)-imidazole-4-carboxamide. Phosphoribosyl-AMP + H2O <=> 5-(5-Phospho-D-ribosylaminoformimino)-1-(5-phosphoribosyl)-imidazole-4-carboxamide (R04037, EC 3.5.4.19). Catalysed by phosphoribosyl-AMP cyclohydrolase: GbCGDNIH2_0969.
4. 5-(5-Phospho-D-ribosylaminoformimino)-1-(5-phosphoribosyl)-imidazole-4-carboxamide <=> N-(5'-Phospho-D-1'-ribulosylformimino)-5-amino-1-(5''-phospho-D-ribosyl)-4-imidazolecarboxamide (R04640, EC 5.3.1.16). Catalysed by phosphoribosylformimino-5-aminoimidazole carboxamide ribotide isomerase: GbCGDNIH2_0769, GbCGDNIH2_2231.
5. N-(5'-Phospho-D-1'-ribulosylformimino)-5-amino-1-(5''-phospho-D-ribosyl)-4-imidazolecarboxamide => D-erythro-1-(Imidazol-4-yl)glycerol 3-phosphate. N-(5'-Phospho-D-1'-ribulosylformimino)-5-amino-1-(5''-phospho-D-ribosyl)-4-imidazolecarboxamide + L-Glutamine <=> D-erythro-1-(Imidazol-4-yl)glycerol 3-phosphate + 1-(5'-Phosphoribosyl)-5-amino-4-imidazolecarboxamide + L-Glutamate (R04558, EC 4.3.2.10). Catalysed by imidazole glycerol-phosphate synthase subunit HisF: GbCGDNIH2_2230; imidazole glycerol-phosphate synthase subunit HisH: GbCGDNIH2_2233.
6. D-erythro-1-(Imidazol-4-yl)glycerol 3-phosphate => 3-(Imidazol-4-yl)-2-oxopropyl phosphate. D-erythro-1-(Imidazol-4-yl)glycerol 3-phosphate <=> 3-(Imidazol-4-yl)-2-oxopropyl phosphate + H2O (R03457, EC 4.2.1.19). Catalysed by imidazoleglycerol-phosphate dehydratase: GbCGDNIH2_2235.
7. 3-(Imidazol-4-yl)-2-oxopropyl phosphate <=> L-Histidinol phosphate. L-Histidinol phosphate + 2-Oxoglutarate <=> 3-(Imidazol-4-yl)-2-oxopropyl phosphate + L-Glutamate (R03243, EC 2.6.1.9). Catalysed by histidinol-phosphate aminotransferase: GbCGDNIH2_0140.
8. L-Histidinol phosphate => L-Histidinol. L-Histidinol phosphate + H2O <=> L-Histidinol + Orthophosphate (R03013, EC 3.1.3.15). Catalysed by histidinol-phosphatase: GbCGDNIH2_1991.
9. L-Histidinol => L-Histidinal. L-Histidinol + NAD+ <=> L-Histidinal + NADH + H+ (R03012, EC 1.1.1.23). Catalysed by histidinol dehydrogenase: GbCGDNIH2_1031.
10. L-Histidinal => L-Histidine. L-Histidinal + H2O + NAD+ <=> L-Histidine + NADH + H+ (R01163, EC 1.1.1.23). Catalysed by histidinol dehydrogenase: GbCGDNIH2_1031.

[Further reactions]
* L-Glutamate + L-Cysteine => gamma-L-Glutamyl-L-cysteine. ATP + L-Glutamate + L-Cysteine <=> ADP + Orthophosphate + gamma-L-Glutamyl-L-cysteine (R00894, EC 6.3.2.2). Catalysed by glutamate---cysteine ligase: GbCGDNIH2_2187.
* L-Histidine => Hercynine. L-Histidine + 3 S-Adenosyl-L-methionine + H+ <=> Hercynine + 3 S-Adenosyl-L-homocysteine (R01169, EC 2.1.1.44). Catalysed by L-histidine Nalpha-methyltransferase: GbCGDNIH2_0492.

[Modules complete in this genome]
* Histidine biosynthesis, PRPP => histidine (M00026)
